One subsystem of ModelinRefCondition_sucsal_c (bgoli/cbmpy-dev), a genome-scale metabolic model of an organism or community that the file does not name: 30 reactions.
The model file names no subsystems; reactions are grouped by the subsystem or pathway that their identifiers have in BiGG, VMH, KEGG or MetaCyc, so a group may be only a fragment of its pathway.

- 2 H+ + O2 + Octadecanoyl-ACP (n-C18_0ACP) + 2 Reduced ferredoxin -> 2 H2O + cis-octadec-9-enoyl-[acyl-carrier protein] (n-C18_1) + 2 Oxidized ferredoxin in the cytosol. stearoyl-CoA desaturase (delta-9 desaturase), no gene assigned.
- cis-octadec-9-enoyl-[acyl-carrier protein] (n-C18_1) + Glycerol 3-phosphate -> acyl carrier protein + 1-octadec-9-enoyl-sn-glycerol 3-phosphate in the cytosol. glycerol-3-phosphate acyltransferase (C18_1), no gene assigned.
- 1-octadec-9-enoyl-sn-glycerol 3-phosphate + cis-octadec-9-enoyl-[acyl-carrier protein] (n-C18_1) -> acyl carrier protein + 1,2-dioctadec-9-enoyl-sn-glycerol 3-phosphate in the cytosol. 1-octadec-enoyl-sn-glycerol 3-phosphate O-acyltransferase (n-C18_1), no gene assigned.
- H+ + 1,2-dioctadec-9-enoyl-sn-glycerol 3-phosphate + CTP -> Diphosphate + CDP-1,2-dioctadec-9-enoylglycerol in the cytosol. CDP-diacylglycerol synthetase (n-C18_1), no gene assigned.
- CDP-1,2-dioctadec-9-enoylglycerol + Glycerol 3-phosphate -> H+ + CMP + Phosphatidylglycerophosphate (dioctadec-9-enoyl, n-C18_1) in the cytosol. Phosphatidylglycerol synthase (n-C18_1), no gene assigned.
- H2O + Phosphatidylglycerophosphate (dioctadec-9-enoyl, n-C18_1) -> Phosphate + Phosphatidylglycerol (dioctadec-9-enoyl, n-C18_1) in the cytosol. phosphatidylglycerol phosphate phosphatase (n-C18_1), no gene assigned.
- 2 H+ + O2 + cis-octadec-9-enoyl-[acyl-carrier protein] (n-C18_1) + 2 Reduced ferredoxin -> 2 H2O + linoleoyl-ACP (n-C18_2ACP) + 2 Oxidized ferredoxin in the cytosol. stearoyl-CoA desaturase (delta-12 desaturase), no gene assigned.
- 2 H+ + O2 + linoleoyl-ACP (n-C18_2ACP) + 2 Reduced ferredoxin -> 2 H2O + G-linolenoilACP + 2 Oxidized ferredoxin in the cytosol. stearoyl-CoA desaturase (delta-6 desaturase), no gene assigned.
- 1-octadec-6-9-12trienoyl-sn-glycerol 3-phosphate + G-linolenoilACP -> acyl carrier protein + 1,2-dioctadec-6-9-12-trienoyl-sn-glycerol 3-phosphate in the cytosol. 1-octadec-enoyl-sn-glycerol 3-phosphate O-acyltransferase (n-C18_3), no gene assigned.
- H+ + 1,2-dioctadec-6-9-12-trienoyl-sn-glycerol 3-phosphate + CTP -> Diphosphate + CDP-1,2-dioctadec-6-9-12-trienoylglycerol in the cytosol. CDP-diacylglycerol synthetase (n-C18_3), no gene assigned.
- CDP-1,2-dioctadec-6-9-12-trienoylglycerol + Glycerol 3-phosphate -> H+ + CMP + Phosphatidylglycerophosphate (dioctadec-6-9-12-trienoyl, n-C18_3) in the cytosol. Phosphatidylglycerol synthase (n-C18_3), no gene assigned.
- H2O + Phosphatidylglycerophosphate (dioctadec-6-9-12-trienoyl, n-C18_3) -> Phosphate + Phosphatidylglycerol (dioctadec-6-9-12-trienoyl, n-C18_3) in the cytosol. phosphatidylglycerol phosphate phosphatase (n-C18_3), no gene assigned.
- G-linolenoilACP + Glycerol 3-phosphate -> acyl carrier protein + 1-octadec-6-9-12trienoyl-sn-glycerol 3-phosphate in the cytosol. glycerol-3-phosphate acyltransferase (C18_4), no gene assigned.
- 1-octadec-9-12-dienoyl-sn-glycerol 3-phosphate + linoleoyl-ACP (n-C18_2ACP) -> acyl carrier protein + 1,2-dioctadec-9-12-dienoyl-sn-glycerol 3-phosphate in the cytosol. 1-octadec-enoyl-sn-glycerol 3-phosphate O-acyltransferase (n-C18_2), no gene assigned.
- H+ + 1,2-dioctadec-9-12-dienoyl-sn-glycerol 3-phosphate + CTP -> Diphosphate + CDP-1,2-dioctadec-9-12-dienoylglycerol in the cytosol. CDP-diacylglycerol synthetase (n-C18_2), no gene assigned.
- CDP-1,2-dioctadec-9-12-dienoylglycerol + Glycerol 3-phosphate -> H+ + CMP + Phosphatidylglycerophosphate (dioctadec-9-12-dienoyl, n-C18_2) in the cytosol. Phosphatidylglycerol synthase (n-C18_2), no gene assigned.
- H2O + Phosphatidylglycerophosphate (dioctadec-9-12-dienoyl, n-C18_2) -> Phosphate + Phosphatidylglycerol (dioctadec-9-12-dienoyl, n-C18_2) in the cytosol. phosphatidylglycerol phosphate phosphatase (n-C18_2), no gene assigned.
- 2 H+ + O2 + linoleoyl-ACP (n-C18_2ACP) + 2 Reduced ferredoxin -> 2 H2O + 2 Oxidized ferredoxin + A-lineloyl-ACP (n-C18_3ACP) in the cytosol. stearoyl-CoA desaturase (delta-15 desaturase), no gene assigned.
- A-lineloyl-ACP (n-C18_3ACP) + Glycerol 3-phosphate -> acyl carrier protein + 1-octadec-9-12-15-trienoyl-sn-glycerol 3-phosphate in the cytosol. glycerol-3-phosphate acyltransferase (C18_3), no gene assigned.
- A-lineloyl-ACP (n-C18_3ACP) + 1-octadec-9-12-15-trienoyl-sn-glycerol 3-phosphate -> acyl carrier protein + 1,2-dioctadec-9-12-15-trienoyl-sn-glycerol 3-phosphate in the cytosol. 1-octadec-enoyl-sn-glycerol 3-phosphate O-acyltransferase (n-C18_3), no gene assigned.
- H+ + 1,2-dioctadec-9-12-15-trienoyl-sn-glycerol 3-phosphate + CTP -> Diphosphate + CDP-1,2-dioctadec-9-12-15-trienoylglycerol in the cytosol. CDP-diacylglycerol synthetase (n-C18_3), no gene assigned.
- CDP-1,2-dioctadec-9-12-15-trienoylglycerol + Glycerol 3-phosphate -> H+ + CMP + Phosphatidylglycerophosphate (dioctadec-9-12-15-trienoyl, n-C18_3) in the cytosol. Phosphatidylglycerol synthase (n-C18_3), no gene assigned.
- H2O + Phosphatidylglycerophosphate (dioctadec-9-12-15-trienoyl, n-C18_3) -> Phosphate + Phosphatidylglycerol (dioctadec-9-12-15-trienoyl, n-C18_3) in the cytosol. phosphatidylglycerol phosphate phosphatase (n-C18_3), no gene assigned.
- 2 H+ + O2 + 2 Reduced ferredoxin + A-lineloyl-ACP (n-C18_3ACP) -> 2 H2O + OctadecatetraenoilACP + 2 Oxidized ferredoxin in the cytosol. stearoyl-CoA desaturase (delta-6 desaturase), no gene assigned.
- OctadecatetraenoilACP + Glycerol 3-phosphate -> acyl carrier protein + 1-octadec-6-9-12-15-tetraenoyl-sn-glycerol 3-phosphate in the cytosol. glycerol-3-phosphate acyltransferase (C18_3), no gene assigned.
- 1-octadec-6-9-12-15-tetraenoyl-sn-glycerol 3-phosphate + OctadecatetraenoilACP -> acyl carrier protein + 1,2-dioctadec-6-9-12-15-tetraenoyl-sn-glycerol 3-phosphate in the cytosol. 1-octadec-enoyl-sn-glycerol 3-phosphate O-acyltransferase (n-C18_4), no gene assigned.
- H+ + 1,2-dioctadec-6-9-12-15-tetraenoyl-sn-glycerol 3-phosphate + CTP -> Diphosphate + CDP-1,2-dioctadec-6-9-12-15-tetraenoylglycerol in the cytosol. CDP-diacylglycerol synthetase (n-C18_4), no gene assigned.
- CDP-1,2-dioctadec-6-9-12-15-tetraenoylglycerol + Glycerol 3-phosphate -> H+ + CMP + Phosphatidylglycerophosphate (dioctadec-6-9-12-15-tetraenoyl, n-C18_4) in the cytosol. Phosphatidylglycerol synthase (n-C18_4), no gene assigned.
- H2O + Phosphatidylglycerophosphate (dioctadec-6-9-12-15-tetraenoyl, n-C18_4) -> Phosphate + Phosphatidylglycerol (dioctadec-6-9-12-15-tetraenoyl, n-C18_4) in the cytosol. phosphatidylglycerol phosphate phosphatase (n-C18_4), no gene assigned.
- linoleoyl-ACP (n-C18_2ACP) + Glycerol 3-phosphate -> acyl carrier protein + 1-octadec-9-12-dienoyl-sn-glycerol 3-phosphate in the cytosol. glycerol-3-phosphate acyltransferase (C18_2), no gene assigned.

Subsystem: Fatty acid biosynthesis